One subsystem of AGORA2 Bacillus cereus VD131, a genome-scale metabolic model of Bacillus cereus VD131, version 2.01: 5 reactions and 3 genes.

reaction | equation | compartment | EC | gene rule | PMID
UDP-apiose:apigenin 7-O-beta-D-glucoside 2-O-beta-D-apiofuranosyltransferase | Apigenin 7-O-beta-D-glucoside + UDP-apiose <=> Apigenin 7-O-[beta-D-apiosyl-(1->2)-beta-D-glucoside] + H+ + UDP | cytosol | - | IIS_RS27925 | -
Beta-2-1 fructan degradation, extracellular | 2 H2O + Kestose (2 fru, 1 glc inulin-type fructo-oligosaccharide) => 2 D-Fructose + D-glucose | extracellular space | 3.2.1.65 | - | -
Beta-2-1 fructan degradation, extracellular | 4 H2O + Kestopentaose (4 fru, 1 glc inulin-type fructo-oligosaccharide) => 4 D-Fructose + D-glucose | extracellular space | 3.2.1.65 | - | -
Beta-2-1 fructan degradation, extracellular | 3 H2O + Kestotetraose (3 fru, 1 glc inulin-type fructo-oligosaccharide) => 3 D-Fructose + D-glucose | extracellular space | 3.2.1.65 | - | -
sucrose hydrolyzing enzyme | H2O + Sucrose => D-Fructose + D-glucose | cytosol | 3.2.1.26 | WP_000415210.1 or IIS_RS25795 | -

Subsystem: Plant polysaccharide degradation